Pentose and glucuronate interconversions in Desulfitobacterium dichloroeliminans (strain LMG P-21439 / DCA1)
Subsystem of Path2Models BMID000000142243, a genome-scale metabolic model of Desulfitobacterium dichloroeliminans (strain LMG P-21439 / DCA1). It holds 3 reactions and 4 genes.
The model assigns no subsystems; reactions are grouped by the KEGG pathway of their KEGG reaction, so a group may be only a fragment of its pathway. Arrows are two-way because the pipeline did not curate directions.

reaction | equation | compartment | EC | gene rule | PMID
MNXR4653_i: D-Ribulose-5-phosphate 3-epimerase | D-xylulose 5-phosphate(2-) <=> D-ribulose 5-phosphate(2-) | intracellular | 5.1.3.1 | Desdi_2728 | -
MNXR37123_i: UTP:alpha-D-glucose-1-phosphate uridylyltransferase | H(+) + diphosphate(3-) + UDP-D-glucose(2-) <=> H(+) + UTP (3-) + alpha-D-glucose 1-phosphate(2-) | intracellular | 2.7.7.9 | Desdi_3244 | -
MNXR686_i: D-altronate hydro-lyase (2-dehydro-3-deoxy-D-gluconate-forming) | H2O + 2-dehydro-3-deoxy-D-gluconate <=> D-altronate | intracellular | 4.2.1.7 | Desdi_2274 or Desdi_2275 | -

Genes: Desdi_2728, Desdi_3244, Desdi_2274, Desdi_2275